Pathway: Nitrotoluene degradation - Methanosarcina sp. 795
KEGG pathway metw00633
Organism: Methanosarcina sp. 795 (Prokaryotes > Archaea > Methanobacteriota > Methanosarcina)
Projected from a reference pathway through KEGG orthologs, so not all of it need apply to this organism.
Only part of this genome's gene assignments is listed here.
Class: Metabolism > Xenobiotics biodegradation and metabolism

## Reactions
Trinitrotoluene => 4-Hydroxylamino-2,6-dinitrotoluene. Trinitrotoluene + 2 NADPH + 2 H+ <=> 4-Hydroxylamino-2,6-dinitrotoluene + 2 NADP+ + H2O (R08014, EC 1.-.-.-). Catalysed by N-ethylmaleimide reductase: AAY43_05425.
2,4-Diamino-6-nitrotoluene <=> 2,4-Diamino-6-hydroxylaminotoluene (R08034, EC 1.2.7.1). Catalysed by pyruvate ferredoxin oxidoreductase alpha subunit: porA (AAY43_03210); pyruvate ferredoxin oxidoreductase beta subunit: AAY43_03205.
Trinitrotoluene => 4-Hydroxylamino-2,6-dinitrotoluene. Trinitrotoluene + 2 NADH + 2 H+ <=> 4-Hydroxylamino-2,6-dinitrotoluene + 2 NAD+ + H2O (R08017, EC 1.-.-.-). Catalysed by N-ethylmaleimide reductase: AAY43_05425.
Trinitrotoluene => 2-Hydroxylamino-4,6-dinitrotoluene. Trinitrotoluene + 2 NADH + 2 H+ <=> 2-Hydroxylamino-4,6-dinitrotoluene + 2 NAD+ + H2O (R08042, EC 1.-.-.-). Catalysed by N-ethylmaleimide reductase: AAY43_05425.
